blankName (saracardoso/Metabolic_Models): Histidine metabolism
Organism: Homo sapiens
15 reactions and 45 genes.

reaction | equation | compartment | EC | gene rule | PMID
MAR04658 | 5-formiminotetrahydrofolate + glutamate => H+ + N-formimino-L-glutamate + THF | cytosol | 2.1.2.5 | FTCD | 10773664, 13672973, 14697341, 15272307, 7050870, 9677387 Closed in the default model.
MAR04606: Formation of homocarnosine | 4-aminobutyrate + ATP + histidine => AMP + H+ + homocarnosine + PPi | cytosol | 6.3.2.11 | CARNS1 | 448355, 487087 Closed in the default model.
MAR04607: Hydrolysis of homocarnosine | H2O + homocarnosine => 4-aminobutyrate + histidine | cytosol | 3.4.13.18, 3.4.13.20 | CNDP2 or CNDP1 | 2334521, 4026801 Closed in the default model.
MAR04428 | H+ + histidine => CO2 + histamine | cytosol | 4.1.1.22, 4.1.1.28 | DDC or HDC | 11513473, 6778871
MAR04429 | histamine + SAM => H+ + N-methylhistamine + SAH | cytosol | 2.1.1.8 | HNMT | -
MAR04430 | H2O + N-methylhistamine + O2 => H+ + H2O2 + methylimidazole-acetaldehyde + NH3 | cytosol | 1.4.3.4 | AOC1 or MAOB or AOC3 or AOC2 or MAOA | -
MAR04431 | H2O + methylimidazole-acetaldehyde + NAD+ => 2 H+ + methylimidazoleacetic acid + NADH | cytosol | 1.2.1.5 | ALDH3B1 or ALDH3A1 or ALDH3B2 or ALDH1A3 | -
MAR08783 | H2O + histamine + O2 => H+ + H2O2 + imidazole-4-acetaldehyde + NH3 | cytosol | 1.4.3.6, 1.4.3.21, 1.4.3.22 | AOC1 or AOC3 or AOC2 | -
MAR08784 | H2O + imidazole-4-acetaldehyde + NAD+ => 2 H+ + imidazole-4-acetate + NADH | cytosol | 1.2.1.3 | ALDH3A2 or ALDH2 or ALDH1B1 or ALDH9A1 or ALDH7A1 | -
MAR04437 | histidine => H+ + NH3 + urocanate | cytosol | 4.3.1.3 | HAL | 9432011
MAR04712 | H2O + urocanate => 4-imidazolone-5-propanoate | cytosol | 4.2.1.49 | UROC1 | 14702039 Closed in the default model.
MAR04660 | 4-imidazolone-5-propanoate + H2O => H+ + N-formimino-L-glutamate | cytosol | 3.5.2.7 | AMDHD1 | 13739526, 13914653 Closed in the default model.
MAR09939: Formation of Methyl-Histidine | histidine + SAM <=> H+ + SAH + 3-Methylhistidine | cytosol | 2.1.1.- | - | 21962087
MAR05338 | acetyl-CoA + S-[2-carboxy-1-(1H-imidazol-4-yl)ethyl]-L-cysteine => CoA + H+ + N-acetyl-S-[2-carboxy-1-(1H-imidazol-4-yl)ethyl]-L-cysteine | cytosol | 2.3.1.199 | ELOVL5 or ELOVL1 or ELOVL4 or ELOVL3 or ELOVL7 or ELOVL6 or ELOVL2 | 8898873, 11669511 Closed in the default model.
MAR05339 | H2O + N-acetyl-S-[2-carboxy-1-(1H-imidazol-4-yl)ethyl]-L-cysteine => acetate + S-[2-carboxy-1-(1H-imidazol-4-yl)ethyl]-L-cysteine | cytosol | 3.5.1.- | SIRT2 or SIRT6 or ACER3 or SIRT1 or SIRT5 or OARD1 or ACY3 or MACROD1 or NAAA or SIRT3 or NTAQ1 or NTAN1 or MACROD2 or SIRT7 | 11669511, 8898873 Closed in the default model.

Genes: CARNS1, CNDP2, CNDP1, DDC, HDC, HNMT, AOC1, MAOB, AOC3, AOC2, MAOA, ALDH3B1, ALDH3A1, ALDH3B2, ALDH1A3, HAL, FTCD, AMDHD1, UROC1, ELOVL5, ELOVL1, ELOVL4, ELOVL3, ELOVL7, ELOVL6, ELOVL2, SIRT2, SIRT6, ACER3, SIRT1, SIRT5, OARD1, ACY3, MACROD1, NAAA, SIRT3, NTAQ1, NTAN1, MACROD2, SIRT7, ALDH3A2, ALDH2, ALDH1B1, ALDH9A1, ALDH7A1